Oxidative Phosphorylation in Saccharomyces cerevisiae S288C
Subsystem of cerevisiaeMod2accoa (notblank/Sacaromises-B-and-C), a genome-scale metabolic model of Saccharomyces cerevisiae S288C. It holds 13 reactions and 73 genes.
The model file names no subsystems; reactions are grouped by the subsystem or pathway that their identifiers have in BiGG, VMH, KEGG or MetaCyc, so a group may be only a fragment of its pathway.

1. ATP synthase  Golgi Apparatus (ATPS3g), EC 3.6.3.14
   ADP [golgi apparatus] + 3 H+ [cytosol] + Phosphate [golgi apparatus] → ATP [golgi apparatus] + H2O [golgi apparatus] + 2 H+ [golgi apparatus]
   Genes: VMA2 and VMA1 and VMA3 and VMA8 and VMA7 and VMA16 and VMA10 and VMA5 and VMA6 and STV1 and VMA4 and VMA11 and VMA13

2. ATP synthase  mitochondrial (ATPS3m), EC 3.6.3.14
   ADP [mitochondria] + 3 H+ [cytosol] + Phosphate [mitochondria] → ATP [mitochondria] + H2O [mitochondria] + 2 H+ [mitochondria]
   Genes: (ATP8 and ATP6 and OLI1 and ATP1 and ATP3 and ATP16 and INH1 and ATP5 and ATP17 and ATP2 and ATP7 and ATP14 and ATP18 and ATP4 and ATP15) or (ATP8 and ATP6 and OLI1 and ATP1 and ATP3 and ATP16 and INH1 and ATP5 and TIM11 and ATP17 and ATP2 and ATP7 and ATP14 and ATP18 and ATP19 and ATP4 and ATP15 and ATP20)

3. ATP synthase  vacuole (ATPS3v), EC 3.6.3.14
   ADP [vacuole] + 3 H+ [cytosol] + Phosphate [vacuole] → ATP [vacuole] + H2O [vacuole] + 2 H+ [vacuole]
   Genes: VMA2 and VMA1 and VMA3 and VMA8 and VMA7 and VMA16 and VMA10 and VMA5 and VMA6 and VPH1 and VMA4 and VMA11 and VMA13

4. Formate  dehydrogenase  cytosolicmitochondrial (FDNG), EC 1.2.2.1
   Formate [cytosol] + H+ [cytosol] + Ubiquinone 6 [mitochondria] → CO2 [cytosol] + Ubiquinol 6 [mitochondria]

5. Fumarate reductase (FRDm), EC 1.3.5.1
   Flavin adenine dinucleotide reduced + Fumarate → Flavin adenine dinucleotide oxidized + Succinate  (mitochondria)
   Genes: OSM1

6. NADH dehydrogenase  cytosolicmitochondrial (NADH2_u6cm), EC 1.6.99.3
   H+ [cytosol] + Nicotinamide adenine dinucleotide - reduced [cytosol] + Ubiquinone 6 [mitochondria] → Nicotinamide adenine dinucleotide [cytosol] + Ubiquinol 6 [mitochondria]
   Genes: NDE1 or NDE2

7. NADH dehydrogenase  mitochondrial (NADH2_u6m), EC 1.6.99.3
   H+ + Nicotinamide adenine dinucleotide - reduced + Ubiquinone 6 → Nicotinamide adenine dinucleotide + Ubiquinol 6  (mitochondria)
   Genes: NDI1 or ACP1

8. Inorganic diphosphatase (PPAm), EC 3.6.1.1
   H2O + Diphosphate → H+ + 2 Phosphate  (mitochondria)
   Genes: PPA2

9. Succinate dehydrogenase  ubiquinone 6   mitochondrial (SUCD3_u6m), EC 1.3.5.1
   Flavin adenine dinucleotide reduced + Ubiquinone 6 ⇌ Flavin adenine dinucleotide oxidized + Ubiquinol 6  (mitochondria)
   Genes: (SDH4 and SDH3 and SDH1 and SDH2) or (SDH3 and SDH1 and SDH2 and SHH4) or (SDH4 and SDH1 and SDH2 and SHH3) or (SDH4 and SDH9 and SDH3 and SDH2)

10. Thioredoxin reductase (NADPH) (TRDR), EC 1.6.4.5, 1.8.1.9
   H+ + Nicotinamide adenine dinucleotide phosphate - reduced + Oxidized thioredoxin → Nicotinamide adenine dinucleotide phosphate + Reduced thioredoxin  (cytosol)
   Genes: (TRR1 and TRR1) or TRX1 or (TRR1 and TRX2)

11. Cytochrome c peroxidase  mitochondrial (CCP2m)
   2 Ferrocytochrome c C42H53FeN8O6S2 + Hydrogen peroxide → 2 Ferricytochrome c C42H52FeN8O6S2 + 2 H2O  (mitochondria)
   Genes: (CCP1 and CYC1) or (CCP1 and CYC7)

12. Ubiquinol 6 cytochrome c reductase (CYOR_u6m)
   2 Ferricytochrome c C42H52FeN8O6S2 [mitochondria] + 1.5 H+ [mitochondria] + Ubiquinol 6 [mitochondria] → 2 Ferrocytochrome c C42H53FeN8O6S2 [mitochondria] + 1.5 H+ [cytosol] + Ubiquinone 6 [mitochondria]
   Genes: ((COB and COR1 and QCR7 and RIP1 and QCR6 and QCR9 and QCR10 and QCR8 and CYT1 and QCR2) and CYC7) or ((COB and COR1 and QCR7 and RIP1 and QCR6 and QCR9 and QCR10 and QCR8 and CYT1 and QCR2) and CYC1)

13. Cytochrome c oxidase  mitochondrial (CYOOm)
   4 Ferrocytochrome c C42H53FeN8O6S2 [mitochondria] + 6 H+ [mitochondria] + O2 [mitochondria] → 4 Ferricytochrome c C42H52FeN8O6S2 [mitochondria] + 2 H2O [mitochondria] + 6 H+ [cytosol]
   Genes: ((COX1 and COX2 and COX3 and COX9 and COX4 and COX13 and COX6 and COX12 and COX8 and COX7 and COX5A) and CYC7) or ((COX1 and COX2 and COX3 and COX9 and COX4 and COX13 and COX6 and COX12 and COX8 and COX7 and COX5A) and CYC1) or ((COX1 and COX2 and COX3 and COX9 and COX4 and COX13 and COX6 and COX5B and COX12 and COX8 and COX7) and CYC1) or ((COX1 and COX2 and COX3 and COX9 and COX4 and COX13 and COX6 and COX5B and COX12 and COX8 and COX7) and CYC7)

Genes: VMA2, VMA1, VMA3, VMA8, VMA7, VMA16, VMA10, VMA5, VMA6, STV1, VMA4, VMA11, VMA13, ATP8, ATP6, OLI1, ATP1, ATP3, ATP16, INH1, ATP5, ATP17, ATP2, ATP7, ATP14, ATP18, ATP4, ATP15, TIM11, ATP19, ATP20, VPH1, CCP1, CYC1, CYC7, COX1, COX2, COX3, COX9, COX4, COX13, COX6, COX12, COX8, COX7, COX5A, COX5B, COB, COR1, QCR7, RIP1, QCR6, QCR9, QCR10, QCR8, CYT1, QCR2, OSM1, NDE1, NDE2, NDI1, ACP1, PPA2, SDH4, SDH3, SDH1, SDH2, SHH4, SHH3, SDH9, TRR1, TRX1, TRX2